Glycerophospholipid metabolism in Homo sapiens (part 1 of 2)
Subsystem of Recon3D (esig626/Metabolic_Networks), a genome-scale metabolic model of Homo sapiens. It holds 316 reactions and 164 genes.

reaction | equation | compartment | EC | gene rule | PMID
ACHEe: Acetylcholinesterase | H2O + Acetylcholine -> H+ + Acetate + Choline | extracellular space | 3.1.1.7 | ACHE or ACHE | 11283752, 1517212
AGLPR: Alkyl Glycerol Phosphate Reductase | H+ + NADPH + 1-Alkyldihydroxyacetone Phosphate -> NADP+ + O-Alkylglycerone Phosphate | cytosol | - | - | -
AGLPT: Alkyl Glycerol Phosphate Acyltransferase | H+ + O-Alkylglycerone Phosphate + R Total 2 Position -> H2O + 1-Alkyl 2-Acylglycerol 3-Phosphate | cytosol | - | - | -
AGLPH: Alkyl Glycerol Phosphate Hydrolase | H2O + 1-Alkyl 2-Acylglycerol 3-Phosphate -> Orthophosphate + 1-Alkyl 2-Acylglycerol | cytosol | - | - | -
AGLPC: Alkyl Acylglycerol Phosphocholine Transferase | 1-Alkyl 2-Acylglycerol + Cytidine-5'-Diphosphatecholine -> H2O + H+ + 1-Alkyl 2-Acylglycerol 3-Phosphocholine + Cytidine 5'-Monophosphate | cytosol | 3.5.1.25 | - | -
PLA2: Phospholipase A2 | H2O + 1-Alkyl 2-Acylglycerol 3-Phosphocholine -> H+ + R Total 2 Position + 1-Alkyl 2-Lysoglycerol 3-Phosphocholine | cytosol | 2.7.1.137 | - | -
PAFS: Alkyl Glycerol Phosphocholine Acetyl Transferase | Acetyl Coenzyme A + 1-Alkyl 2-Lysoglycerol 3-Phosphocholine -> CoA + 1-Alkyl 2-Acteylglycerol 3-Phosphocholine | cytosol | - | - | -
PAFH: Platelet-Activating Factor Acetylhydrolase | H2O + 1-Alkyl 2-Acteylglycerol 3-Phosphocholine -> H+ + Acetate + 1-Alkyl 2-Lysoglycerol 3-Phosphocholine | cytosol | 3.1.1.47 | (PAFAH2) or (PAFAH1B2 and PAFAH1B3) or (PAFAH1B2 and PAFAH1B3 and PAFAH1B1) | 7669037, 8028668, 8955149
RE3378C | H2O + 1-Alkyl 2-Lysoglycerol 3-Phosphocholine -> Choline + 1-Alkyl-Sn-Glycerol 3-Phosphate | cytosol | 1.14.14.1 | - | -
RE3039C | Acetyl Coenzyme A + 1-Alkyl-Sn-Glycerol 3-Phosphate <-> CoA + 1-Alkyl-2-Acetyl-Sn-Glycerol 3-Phosphate | cytosol | - | - | -
RE3045C: Alkylacetylglycerophosphatase | H2O + 1-Alkyl-2-Acetyl-Sn-Glycerol 3-Phosphate <-> Orthophosphate + 1-Alkyl-2-Acetyl-Sn-Glycerol | cytosol | 3.1.3.59 | - | 8786821
HMR_7610: CDP-Choline:1-Alkyl-2-Acetylglycerol Cholinephosphotransferase | Cytidine-5'-Diphosphatecholine + 1-Alkyl-2-Acetyl-Sn-Glycerol <-> Cytidine 5'-Monophosphate + 1-Alkyl 2-Acteylglycerol 3-Phosphocholine | cytosol | 2.7.8.2 | CHPT1 or CEPT1 | -
CDIPTr: Phosphatidylinositol Synthase (Homo Sapiens) | Cytidine-5'-Diphosphate-Diacylglycerol + Myo-Inositol <-> H+ + Cytidine 5'-Monophosphate + 1-Phosphatidyl-1D-Myo-Inositol | cytosol | 2.7.8.11 | CDIPT or CDIPT | 2425833
HMR_0484: CDPglycerol Phosphoglycerohydrolase | H2O + Cytidine-5'-Diphosphate-Glycerol <-> 2 H+ + Cytidine 5'-Monophosphate + Glycerol 3-Phosphate | cytosol | 2.3.1.15 | - | -
HMR_7604: Ethanolaminephosphotransferase | Cytidine-5'-Diphosphate-Ethanolamine + 1-Alkenyl-2-Acylglycerol <-> Cytidine 5'-Monophosphate + 1-Alkenyl 2-Acylglycerol 3-Phosphoethanolamine Plasmalogen | cytosol | 2.7.8.1 | CEPT1 or SELENOI | -
HMR_7605: Phospholipase D | H2O + 1-Alkenyl 2-Acylglycerol 3-Phosphoethanolamine Plasmalogen -> Ethanolamine + 2-Acyl-1-(1-Alkenyl)-Sn-Glycero-3-Phosphate | cytosol | 3.1.4.4 | PLD1 or PLD3 or PLD2 or PLD4 | -
ETHAK: Ethanolamine Kinase | ATP + Ethanolamine -> H+ + ADP + Ethanolamine Phosphate | cytosol | 2.7.1.82 | CHKA or ETNK1 or CHKA or ETNK2 or CHKB | -
ETHP: Ethanolamine Phosphate Phosphatase | H2O + Ethanolamine Phosphate -> Orthophosphate + Ethanolamine | cytosol | 3.1.3.75 | PHOSPHO1 | 15175005
PSSA2_hs: Phosphatidylserine Synthase Homo Sapiens | L-Serine + Phosphatidylethanolamine <-> Ethanolamine + Phosphatidylserine | cytosol | 2.7.8.8 | PTDSS2 | -
HMR_0647: Ethanolamine Ammonia-Lyase (Acetaldehyde-Forming) | Ethanolamine -> Ammonium + Acetaldehyde | cytosol | 4.3.1.7 | - | -
PSSA1_hs: Phosphatidylserine Synthase Homo Sapiens | L-Serine + Phosphatidylcholine <-> Choline + Phosphatidylserine | cytosol | 2.7.8.8 | PTDSS1 | -
CHAT: Choline O-Acetyltransferase | Acetyl Coenzyme A + Choline <-> CoA + Acetylcholine | cytosol | 2.3.1.6 | CHAT or CHAT or CHAT or CHAT | 10861222
HMR_0641: Acetylcholinesterase | H2O + Acetylcholine -> H+ + Acetate + Choline | cytosol | 3.1.1.7, 3.1.1.8 | ACHE or BCHE | -
CHOLK: Choline Kinase | ATP + Choline -> H+ + ADP + Choline Phosphate | cytosol | 2.7.1.32 | CHKB or CHKA or CHKB or CHKA | -
CHLP: Choline Phosphate Phosphatase | H2O + Choline Phosphate -> Orthophosphate + Choline | cytosol | 3.1.3.75 | PHOSPHO1 | 15175005
CHLPCTD: Choline Phosphate Cytididyltransferase | H+ + Cytidine-5'-Triphosphate + Choline Phosphate -> Diphosphate + Cytidine-5'-Diphosphatecholine | cytosol | 2.7.7.15 | PCYT1A or PCYT1B | -
CEPTC: Choline Phosphotransferase | Cytidine-5'-Diphosphatecholine + Diglyceride -> H+ + Cytidine 5'-Monophosphate + Phosphatidylcholine | cytosol | 2.7.8.11 | CEPT1 or CHPT1 | -
PCHOLP_hs: Choline Phosphatase | H2O + Phosphatidylcholine -> H+ + Phosphatidate + Choline | cytosol | 3.1.4.4 | PLD2 or PLD1 | 9395408, 9582313
CDS: Phosphatidate Cytidylyltransferase | H+ + Phosphatidate + Cytidine-5'-Triphosphate -> Diphosphate + Cytidine-5'-Diphosphate-Diacylglycerol | cytosol | 2.7.7.41 | CDS1 or CDS2 | -
CLS_hs: Cardiolipin Synthase (Homo Sapiens) | Cytidine-5'-Diphosphate-Diacylglycerol + Phosphatidylglycerol -> H+ + Cytidine 5'-Monophosphate + Cardiolipin | cytosol | 2.3.1.21 | CRLS1 | 10799718
PGPPT: Phosphatidyl-CMP: Glycerophosphate Phosphatidyltransferase | Cytidine-5'-Diphosphate-Diacylglycerol + Glycerol 3-Phosphate -> H+ + Cytidine 5'-Monophosphate + Phosphatidyl Glycerol Phosphate | cytosol | 2.7.8.11 | PGS1 | 10799718
PGPP_hs: Phosphatidylglycerol Phosphate Phosphatase (Homo Sapiens) | H2O + Phosphatidyl Glycerol Phosphate -> Orthophosphate + Phosphatidylglycerol | cytosol | 3.1.3.27 | PTPMT1 | 10799718
HMR_0607: Phosphatidate Cytidylyltransferase | Diphosphate + Cytidine-5'-Diphosphate-Diacylglycerol <-> H+ + Cytidine-5'-Triphosphate + Phosphatidate-Ld-Pi-Pool | cytosol | 2.7.7.41 | CDS2 or CDS1 | 1330695, 9370329
HMR_0600: Phosphatidate Phosphatase | H2O + Phosphatidate-Ld-Pi-Pool -> Orthophosphate + 1,2-Diacylglycerol-Ld-Pi-Pool | cytosol | 3.1.3.4 | PLPP1 or LPIN2 or PLPPR2 or PLPPR4 or PLPPR3 or LPIN3 or LPIN1 or PLPP2 or PLPP5 or PLPP3 or PLPP4 | 8403799, 9370313
HMR_0668: Triacylglycerol Lipase | H2O + 1,2-Diacylglycerol-Ld-Pi-Pool -> 1-Acylglycerol-Ld-Pi-Pool + Fatty-Acid-Ld-Pi-Pool | cytosol | 3.1.1.3 | PNPLA4 or LIPE or PNPLA3 or LIPG or AADAC or DAGLA or DAGLB or PNLIPRP2 or LIPC or CEL or PNLIP or PNPLA2 or LIPF or PNLIPRP1 or PNLIPRP3 | 11812220, 15224187
HMR_0677: Acylglycerol Kinase | ATP + 1-Acylglycerol-Ld-Pi-Pool -> H+ + ADP + 1-Acylglycerol-3P-Ld-Pi-Pool | cytosol | 2.7.1.94 | AGK | -
HMR_0592: 1-Acylglycerol-3-Phosphate O-Acyltransferase | Acyl Coenzyme A-Ld-Pi-Pool + 1-Acylglycerol-3P-Ld-Pi-Pool -> CoA + Phosphatidate-Ld-Pi-Pool | cytosol | 2.3.1.51 | ABHD5 or AGPAT4 or MBOAT2 or AGPAT5 or AGPAT3 or AGPAT2 or MBOAT1 or LCLAT1 or AGPAT1 or AGPAT1 or AGPAT1 or AGPAT1 or AGPAT1 or AGPAT1 or AGPAT1 | 16620771
HMR_0683: Acylglycerol Lipase | H2O + 1-Acylglycerol-Ld-Pi-Pool -> Glycerol + Fatty-Acid-Ld-Pi-Pool | cytosol | 3.1.1.23 | MGLL or ABHD12 or ABHD6 | 15272052, 8526865, 889853, 9341166
r0245: Glycerol:NADP+ Oxidoreductase | NADP+ + Glycerol <-> H+ + NADPH + D-Glyceraldehyde | cytosol | 1.1.1.72 | AKR1B1 or AKR1A1 | 11716357, 6753936, 6815419, 8916913, 9693960
GLYK: Glycerol Kinase | ATP + Glycerol -> H+ + ADP + Glycerol 3-Phosphate | cytosol | 2.7.1.30 | GK or GK2 or GK or GK3 | -
G3PD1: Glycerol-3-Phosphate Dehydrogenase (NAD) | NAD+ + Glycerol 3-Phosphate <-> H+ + NADH + Dihydroxyacetone Phosphate | cytosol | 1.1.1.94 | GPD1 | 11385633, 7772607
ALKP: Alkaline Phosphatase | H2O + Dihydroxyacetone Phosphate -> Orthophosphate + Glycerone | cytosol | 3.1.3.1 | ALPI or ALPG or ALPL or ALPP | 3042787
HMR_0478: Glycerol-3-Phosphate Dehydrogenase [NAD (P)+] | H+ + NADPH + Dihydroxyacetone Phosphate -> NADP+ + Glycerol 3-Phosphate | cytosol | 1.1.1.94 | GPD1 | 16460752
HMR_0486: Glycerol-3-Phosphate 1-O-Acyltransferase | Lauroyl Coenzyme A + Glycerol 3-Phosphate -> CoA + 1-Dodecanoyl-Glycero-3-Phosphate | cytosol | 2.3.1.15 | GPAM or GPAT3 or GPAT4 or GPAT2 | 12573444, 17170135, 17389595
HMR_0487: Glycerol-3-Phosphate 1-O-Acyltransferase | Glycerol 3-Phosphate + Tridecanoyl Coenzyme A -> CoA + 1-Tridecanoyl-Sn-Glycero-3-Phosphate (Ammonium Salt) | cytosol | 2.3.1.15 | GPAM or GPAT3 or GPAT4 or GPAT2 | 12573444, 17170135, 17389595
HMR_0488: Glycerol-3-Phosphate 1-O-Acyltransferase | Myristoyl Coenzyme A + Glycerol 3-Phosphate -> CoA + 1-Tetradecanoyl-Sn-Glycero-3-Phosphate | cytosol | 2.3.1.15 | GPAM or GPAT3 or GPAT4 or GPAT2 | 12573444, 17170135, 17389595
HMR_0489: Glycerol-3-Phosphate 1-O-Acyltransferase | Glycerol 3-Phosphate + 9E-Tetradecenoyl Coenzyme A -> CoA + 1-(9Z-Tetradecenoyl)-Glycero-3-Phosphate | cytosol | 2.3.1.15 | GPAM or GPAT3 or GPAT4 or GPAT2 | 12573444, 17170135, 17389595
HMR_0490: Glycerol-3-Phosphate 1-O-Acyltransferase | 2 H+ + Glycerol 3-Phosphate + Cis-Myrist-7-Enoyl Coenzyme A -> CoA + 1-Acylglycerol-3P-7-Tetrade | cytosol | 2.3.1.15 | GPAM or GPAT3 or GPAT4 or GPAT2 | 12573444, 17170135, 17389595
HMR_0491: Glycerol-3-Phosphate 1-O-Acyltransferase | Glycerol 3-Phosphate + 5Z-Tetradecenoyl Coenzyme A -> CoA + 1-Acylglycerol-3P-5-Tetrade | cytosol | 2.3.1.15 | GPAM or GPAT3 or GPAT4 or GPAT2 | 12573444, 17170135, 17389595
HMR_0492: Glycerol-3-Phosphate 1-O-Acyltransferase | Pentadecanoyl Coenzyme A + Glycerol 3-Phosphate -> CoA + 1-Pentadecanoyl-Glycero-3-Phosphate | cytosol | 2.3.1.15 | GPAM or GPAT3 or GPAT4 or GPAT2 | 12573444, 17170135, 17389595
HMR_0495: Glycerol-3-Phosphate 1-O-Acyltransferase | Glycerol 3-Phosphate + 7Z-Hexadecenoyl Coenzyme A -> CoA + 1-Acylglycerol-3P-7-Hexade | cytosol | 2.3.1.15 | GPAM or GPAT3 or GPAT4 or GPAT2 | 12573444, 17170135, 17389595
HMR_0496: Glycerol-3-Phosphate 1-O-Acyltransferase | Heptadecanoyl Coenzyme A + Glycerol 3-Phosphate -> CoA + 1-Heptadecanoyl-Glycero-3-Phosphate | cytosol | 2.3.1.15 | GPAM or GPAT3 or GPAT4 or GPAT2 | 12573444, 17170135, 17389595
HMR_0497: Glycerol-3-Phosphate 1-O-Acyltransferase | Glycerol 3-Phosphate + 10Z-Heptadecenoyl Coenzyme A -> CoA + 1-Acylglycerol-3P-10-Heptade | cytosol | 2.3.1.15 | GPAM or GPAT3 or GPAT4 or GPAT2 | 12573444, 17170135, 17389595
HMR_0498: Glycerol-3-Phosphate 1-O-Acyltransferase | Glycerol 3-Phosphate + 9Z-Heptadecenoyl Coenzyme A -> CoA + 1-(9Z-Heptadecenoyl)-Sn-Glycero-3-Phosphate (Ammonium Salt) | cytosol | 2.3.1.15 | GPAM or GPAT3 or GPAT4 or GPAT2 | 12573444, 17170135, 17389595
HMR_0500: Glycerol-3-Phosphate 1-O-Acyltransferase | Glycerol 3-Phosphate + 13Z-Octadecenoyl Coenzyme A -> CoA + 1-Acylglycerol-3P-13-Octade | cytosol | 2.3.1.15 | GPAM or GPAT3 or GPAT4 or GPAT2 | 12573444, 17170135, 17389595
HMR_0501: Glycerol-3-Phosphate 1-O-Acyltransferase | Glycerol 3-Phosphate + 11Z-Octadecenoyl Coenzyme A -> CoA + 1-Acylglycerol-3P-Cis-Vac | cytosol | 2.3.1.15 | GPAM or GPAT3 or GPAT4 or GPAT2 | 12573444, 17170135, 17389595
HMR_0503: Glycerol-3-Phosphate 1-O-Acyltransferase | Glycerol 3-Phosphate + 9E-Octadecenoic Acid -> CoA + 1-Acylglycerol-3P-9-Octade | cytosol | 2.3.1.15 | GPAM or GPAT3 or GPAT4 or GPAT2 | 12573444, 17170135, 17389595
HMR_0504: Glycerol-3-Phosphate 1-O-Acyltransferase | Glycerol 3-Phosphate + 7Z-Octadecenoyl Coenzyme A -> CoA + 1-Acylglycerol-3P-7-Octade | cytosol | 2.3.1.15 | GPAM or GPAT3 or GPAT4 or GPAT2 | 12573444, 17170135, 17389595
HMR_0505: Glycerol-3-Phosphate 1-O-Acyltransferase | (6Z,9Z)-Octadecadienoyl Coenzyme A + Glycerol 3-Phosphate -> CoA + 1-Acylglycerol-3P-6,9-Octa | cytosol | 2.3.1.15 | GPAM or GPAT3 or GPAT4 or GPAT2 | 12573444, 17170135, 17389595
HMR_0506: Glycerol-3-Phosphate 1-O-Acyltransferase | Glycerol 3-Phosphate + Nonadecanoyl Coenzyme A -> CoA + 1-Nonadecanoyl-Glycero-3-Phosphate | cytosol | 2.3.1.15 | GPAM or GPAT3 or GPAT4 or GPAT2 | -
HMR_0507: Glycerol-3-Phosphate 1-O-Acyltransferase | Arachidoyl Coenzyme A + Glycerol 3-Phosphate -> CoA + 1-Eicosanoyl-Glycero-3-Phosphate | cytosol | 2.3.1.15 | GPAM or GPAT3 or GPAT4 or GPAT2 | 12573444, 17170135, 17389595
HMR_0508: Glycerol-3-Phosphate 1-O-Acyltransferase | Glycerol 3-Phosphate + 13Z-Eicosenoyl Coenzyme A -> CoA + 1-Acylglycerol-3P-13-Eicose | cytosol | 2.3.1.15 | GPAM or GPAT3 or GPAT4 or GPAT2 | 12573444, 17170135, 17389595
HMR_0509: Glycerol-3-Phosphate 1-O-Acyltransferase | Glycerol 3-Phosphate + 11Z-Eicosenoyl Coenzyme A -> CoA + 1-(11Z-Eicosenoyl)-Glycero-3-Phosphate | cytosol | 2.3.1.15 | GPAM or GPAT3 or GPAT4 or GPAT2 | 12573444, 17170135, 17389595
HMR_0510: Glycerol-3-Phosphate 1-O-Acyltransferase | Glycerol 3-Phosphate + 9Z-Eicosenoyl Coenzyme A -> CoA + 1-Acylglycerol-3P-9-Eicose | cytosol | 2.3.1.15 | GPAM or GPAT3 or GPAT4 or GPAT2 | 12573444, 17170135, 17389595
HMR_0511: Glycerol-3-Phosphate 1-O-Acyltransferase | Glycerol 3-Phosphate + 8Z,11Z-Eicosadienoyl Coenzyme A -> CoA + 1-Acylglycerol-3P-8,11-Eico | cytosol | 2.3.1.15 | GPAM or GPAT3 or GPAT4 or GPAT2 | 12573444, 17170135, 17389595
HMR_0512: Glycerol-3-Phosphate 1-O-Acyltransferase | Glycerol 3-Phosphate + 5Z,8Z,11Z-Eicosatrienoyl Coenzyme A -> CoA + 1-Acylglycerol-3P-5,8,11-Eico | cytosol | 2.3.1.15 | GPAM or GPAT3 or GPAT4 or GPAT2 | 12573444, 17170135, 17389595
HMR_0513: Glycerol-3-Phosphate 1-O-Acyltransferase | Glycerol 3-Phosphate + Heneicosanoyl Coenzyme A -> CoA + 1-Heneicosanoyl-Glycero-3-Phosphate | cytosol | 2.3.1.15 | GPAM or GPAT3 or GPAT4 or GPAT2 | -
HMR_0514: Glycerol-3-Phosphate 1-O-Acyltransferase | Glycerol 3-Phosphate + Docosanoyl Coenzyme A -> CoA + 1-Docosanoyl-Glycero-3-Phosphate | cytosol | 2.3.1.15 | GPAM or GPAT3 or GPAT4 or GPAT2 | 12573444, 17170135, 17389595
HMR_0515: Glycerol-3-Phosphate 1-O-Acyltransferase | Glycerol 3-Phosphate + Docosenoyl Coenzyme A -> CoA + 1-Acylglycerol-3P-13-Docose | cytosol | 2.3.1.15 | GPAM or GPAT3 or GPAT4 or GPAT2 | 12573444, 17170135, 17389595
HMR_0516: Glycerol-3-Phosphate 1-O-Acyltransferase | Glycerol 3-Phosphate + 11Z-Docosenoyl Coenzyme A -> CoA + 1-(11Z-Docosenoyl)-Glycero-3-Phosphate | cytosol | 2.3.1.15 | GPAM or GPAT3 or GPAT4 or GPAT2 | 12573444, 17170135, 17389595
HMR_0517: Glycerol-3-Phosphate 1-O-Acyltransferase | Glycerol 3-Phosphate + Tricosanoyl Coenzyme A -> CoA + 1-Acylglycerol-3P-Trico | cytosol | 2.3.1.15 | GPAM or GPAT3 or GPAT4 or GPAT2 | 12573444, 17170135, 17389595
HMR_0518: Glycerol-3-Phosphate 1-O-Acyltransferase | Tetracosanoyl Coenzyme A + Glycerol 3-Phosphate -> CoA + 1-Acylglycerol-3P-Tetraco | cytosol | 2.3.1.15 | GPAM or GPAT3 or GPAT4 or GPAT2 | 12573444, 17170135, 17389595
HMR_0519: Glycerol-3-Phosphate 1-O-Acyltransferase | Cis-15-Tetracosenoyl Coenzyme A + Glycerol 3-Phosphate -> CoA + 1-Acylglycerol-3P-15-Tetra | cytosol | 2.3.1.15 | GPAM or GPAT3 or GPAT4 or GPAT2 | 12573444, 17170135, 17389595
HMR_0520: Glycerol-3-Phosphate 1-O-Acyltransferase | Hexacosanoyl Coenzyme A + Glycerol 3-Phosphate -> CoA + 1-Acylglycerol-3P-Hexacosa | cytosol | 2.3.1.15 | GPAM or GPAT3 or GPAT4 or GPAT2 | 12573444, 17170135, 17389595
HMR_0521: Glycerol-3-Phosphate 1-O-Acyltransferase | Glycerol 3-Phosphate + 17Z-Hexacosenoyl Coenzyme A -> CoA + 1-Acylglycerol-3P-Hexecose | cytosol | 2.3.1.15 | GPAM or GPAT3 or GPAT4 or GPAT2 | 12573444, 17170135, 17389595
HMR_0522: Glycerol-3-Phosphate 1-O-Acyltransferase | Alpha-Linolenoyl Coenzyme A + Glycerol 3-Phosphate -> CoA + 1-(9Z,12Z,15Z-Octadecatrienoyl)-Glycero-3-Phosphate | cytosol | 2.3.1.15 | GPAM or GPAT3 or GPAT4 or GPAT2 | 12573444, 17170135, 17389595
HMR_0523: Glycerol-3-Phosphate 1-O-Acyltransferase | Stearidonoyl Coenzyme A + Glycerol 3-Phosphate -> CoA + 1-(6Z,9Z,12Z,15Z-Octadecatetraenoyl)-Glycero-3-Phosphate | cytosol | 2.3.1.15 | GPAM or GPAT3 or GPAT4 or GPAT2 | 12573444, 17170135, 17389595
HMR_0524: Glycerol-3-Phosphate 1-O-Acyltransferase | (8Z,11Z,14Z,17Z)-Eicosatetraenoyl Coenzyme A + Glycerol 3-Phosphate -> CoA + 1-Acylglycerol-3P-8,11,14,17-Eico | cytosol | 2.3.1.15 | GPAM or GPAT3 or GPAT4 or GPAT2 | 12573444, 17170135, 17389595
HMR_0525: Glycerol-3-Phosphate 1-O-Acyltransferase | Eicosa-5,8,11,14,17-All-Cis-Pentaenoyl Coenzyme A + Glycerol 3-Phosphate -> CoA + 1-(5Z,8Z,11Z,14Z,17Z-Eicosapentaenoyl)-Glycero-3-Phosphate | cytosol | 2.3.1.15 | GPAM or GPAT3 or GPAT4 or GPAT2 | 12573444, 17170135, 17389595
HMR_0526: Glycerol-3-Phosphate 1-O-Acyltransferase | Docosa-7,10,13,16,19-All-Cis-Pentaenoyl Coenzyme A + Glycerol 3-Phosphate -> CoA + 1-Acylglycerol-3P-7,10,13,16,19-Docosa | cytosol | 2.3.1.15 | GPAM or GPAT3 or GPAT4 or GPAT2 | 12573444, 17170135, 17389595
HMR_0527: Glycerol-3-Phosphate 1-O-Acyltransferase | (9Z,12Z,15Z,18Z,21Z)-Tetracosapentaenoyl Coenzyme A + Glycerol 3-Phosphate -> CoA + 1-Acylglycerol-3P-9,12,15,18,21-Tetra | cytosol | 2.3.1.15 | GPAM or GPAT3 or GPAT4 or GPAT2 | 12573444, 17170135, 17389595
HMR_0528: Glycerol-3-Phosphate 1-O-Acyltransferase | Tetracosa-6,9,12,15,18,21-All-Cis-Hexaenoyl Coenzyme A + Glycerol 3-Phosphate -> CoA + 1-Acylglycerol-3P-6,9,12,15,18,21-Tetra | cytosol | 2.3.1.15 | GPAM or GPAT3 or GPAT4 or GPAT2 | 12573444, 17170135, 17389595
HMR_0529: Glycerol-3-Phosphate 1-O-Acyltransferase | Cervonyl Coenzyme A + Glycerol 3-Phosphate -> CoA + 1-(4Z,7Z,10Z,13Z,16Z,19Z-Docosahexaenoyl)-Glycero-3-Phosphate | cytosol | 2.3.1.15 | GPAM or GPAT3 or GPAT4 or GPAT2 | 12573444, 17170135, 17389595
HMR_0530: Glycerol-3-Phosphate 1-O-Acyltransferase | Glycerol 3-Phosphate + 11Z,14Z,17Z-Eicosatrienoyl Coenzyme A -> CoA + 1-Acylglycerol-3P-11,14,17-Eico | cytosol | 2.3.1.15 | GPAM or GPAT3 or GPAT4 or GPAT2 | 12573444, 17170135, 17389595
HMR_0531: Glycerol-3-Phosphate 1-O-Acyltransferase | Glycerol 3-Phosphate + 13Z,16Z,19Z-Docosatrienoyl Coenzyme A -> CoA + 1-Acylglycerol-3P-13,16,19-Doco | cytosol | 2.3.1.15 | GPAM or GPAT3 or GPAT4 or GPAT2 | 12573444, 17170135, 17389595
HMR_0532: Glycerol-3-Phosphate 1-O-Acyltransferase | Glycerol 3-Phosphate + 10Z,13Z,16Z,19Z-Docosatetraenoyl Coenzyme A -> CoA + 1-Acylglycerol-3P-10,13,16,19-Doco | cytosol | 2.3.1.15 | GPAM or GPAT3 or GPAT4 or GPAT2 | 12573444, 17170135, 17389595
HMR_0533: Glycerol-3-Phosphate 1-O-Acyltransferase | Glycerol 3-Phosphate + 12Z,15Z,18Z,21Z-Tetracosatetraenoyl Coenzyme A -> CoA + 1-Acylglycerol-3P-12,15,18,21-Tetra | cytosol | 2.3.1.15 | GPAM or GPAT3 or GPAT4 or GPAT2 | 12573444, 17170135, 17389595
HMR_0535: Glycerol-3-Phosphate 1-O-Acyltransferase | Gamma-Linolenoyl Coenzyme A + Glycerol 3-Phosphate -> CoA + 1-(6Z,9Z,12Z-Octadecatrienoyl)-Glycero-3-Phosphate | cytosol | 2.3.1.15 | GPAM or GPAT3 or GPAT4 or GPAT2 | 12573444, 17170135, 17389595
HMR_0536: Glycerol-3-Phosphate 1-O-Acyltransferase | Dihomo-Gamma-Linolenyl Coenzyme A + Glycerol 3-Phosphate -> CoA + 1-(8Z,11Z,14Z-Eicosatrienoyl)-Glycero-3-Phosphate | cytosol | 2.3.1.15 | GPAM or GPAT3 or GPAT4 or GPAT2 | 12573444, 17170135, 17389595
HMR_0538: Glycerol-3-Phosphate 1-O-Acyltransferase | Adrenoyl Coenzyme A + Glycerol 3-Phosphate -> CoA + 1-(7Z,10Z,13Z,16Z-Docosatetraenoyl)-Glycero-3-Phosphate | cytosol | 2.3.1.15 | GPAM or GPAT3 or GPAT4 or GPAT2 | 12573444, 17170135, 17389595
HMR_0539: Glycerol-3-Phosphate 1-O-Acyltransferase | (9Z,12Z,15Z,18Z)-Tetracosatetraenoyl Coenzyme A + Glycerol 3-Phosphate -> CoA + 1-Acylglycerol-3P-9,12,15,18-Tetraco | cytosol | 2.3.1.15 | GPAM or GPAT3 or GPAT4 or GPAT2 | 12573444, 17170135, 17389595
HMR_0540: Glycerol-3-Phosphate 1-O-Acyltransferase | Tetracosa-6,9,12,15,18-All-Cis-Pentaenoyl Coenzyme A + Glycerol 3-Phosphate -> CoA + 1-Acylglycerol-3P-6,9,12,15,18-Tetraco | cytosol | 2.3.1.15 | GPAM or GPAT3 or GPAT4 or GPAT2 | 12573444, 17170135, 17389595
HMR_0541: Glycerol-3-Phosphate 1-O-Acyltransferase | (4Z,7Z,10Z,13Z,16Z)-Docosapentaenoyl Coenzyme A + Glycerol 3-Phosphate -> CoA + 1-Acylglycerol-3P-4,7,10,13,16-Docosa | cytosol | 2.3.1.15 | GPAM or GPAT3 or GPAT4 or GPAT2 | 12573444, 17170135, 17389595
HMR_0482: Sn-Glycerol-3-Phosphate: (Acceptor) 2-Oxidoreductase | Dihydroxyacetone Phosphate + FADH2 -> FAD + Glycerol 3-Phosphate | cytosol | 1.1.5.3 | GPD2 | -
HMR_0542: Glycerol-3-Phosphate 1-O-Acyltransferase | Glycerol 3-Phosphate + (11Z,14Z)-Icosadienoyl Coenzyme A -> CoA + 1-(11Z,14Z-Eicosadienoyl)-Glycero-3-Phosphate | cytosol | 2.3.1.15 | GPAM or GPAT3 or GPAT4 or GPAT2 | 12573444, 17170135, 17389595
HMR_0543: Glycerol-3-Phosphate 1-O-Acyltransferase | Glycerol 3-Phosphate + 13Z,16Z-Docosadienoyl Coenzyme A -> CoA + 1-(13Z,16Z-Docosadienoyl)-Glycero-3-Phosphate | cytosol | 2.3.1.15 | GPAM or GPAT3 or GPAT4 or GPAT2 | 12573444, 17170135, 17389595
HMR_0544: Glycerol-3-Phosphate 1-O-Acyltransferase | Glycerol 3-Phosphate + 10Z,13Z,16Z-Docosatrienoyl Coenzyme A -> 6 H+ + CoA + 1-Acylglycerol-3P-10,13,16-Docosa | cytosol | 2.3.1.15 | GPAM or GPAT3 or GPAT4 or GPAT2 | 12573444, 17170135, 17389595
CPCTDTX: Choline-Phosphate Cytidylyltransferase | H+ + Cytidine-5'-Triphosphate + N-Trimethyl-2-Aminoethylphosphonate -> Diphosphate + Cytidine-5'-Monophosphate-N-Trimethyl-2-Aminoethylphosphonate | cytosol | 2.7.7.15 | PCYT1B or PCYT1A | -
EPCTX: Ethanolamine-Phosphate Cytidylyltransferase | H+ + Cytidine-5'-Triphosphate + (2-Aminoethyl)Phosphonate -> Diphosphate + Cytidine-5'-Monophosphate-2-Aminoethylphosphonate | cytosol | 2.7.7.14 | PCYT2 | -
PETHCT: Phosphoethanolamine Cytidyltransferase | H+ + Cytidine-5'-Triphosphate + Ethanolamine Phosphate -> Diphosphate + Cytidine-5'-Diphosphate-Ethanolamine | cytosol | 2.7.7.14 | PCYT2 | -
AGLPET: Alkyl Acylglycerol Phosphoethanolamine Transferase | H+ + 1-Alkyl 2-Acylglycerol + Cytidine-5'-Diphosphate-Ethanolamine -> H2O + Cytidine 5'-Monophosphate + 1-Alkyl 2-Acylglycerol 3-Phosphoethanolamine | cytosol | - | - | -
AGLPED: Alkyl Acyl Glycerophosphoethanolamine Desaturase | Oxygen + H+ + NADPH + 1-Alkyl 2-Acylglycerol 3-Phosphoethanolamine -> 2 H2O + NADP+ + 1-Alkenyl 2-Acylglycerol 3-Phosphoethanolamine Plasmalogen | cytosol | - | - | -
CEPTE: Ethanolamine Phosphotransferase | Cytidine-5'-Diphosphate-Ethanolamine + Diglyceride -> H+ + Cytidine 5'-Monophosphate + Phosphatidylethanolamine | cytosol | 2.7.8.1 | CEPT1 | -
PEOLE_HSPLA2: Formation of 1-Oleoylglycerophosphoethanolamine (Delta 9) by Phospholipase A2 | H2O + Phosphatidylethanolamine -> H+ + R Total 2 Position + 1-Oleoylglycerophosphoethanolamine (Delta 9) | cytosol | 3.1.1.4 | PLA2G6 or PLA2G2A or PLA2G6 or PLA2G3 or PLA2G4A or PLA2G12A or PLA2G5 or PLA2G2F or PLA2G4B or PLA2G4E | 8171289
PEPALM_HSPLA2: Formation of 1-Palmitoylglycerophosphoethanolamine by Phospholipase A2 | H2O + Phosphatidylethanolamine -> H+ + R Total 2 Position + 1-Palmitoylglycerophosphoethanolamine | cytosol | 3.1.1.4 | PLA2G6 or PLA2G2A or PLA2G6 or PLA2G3 or PLA2G4A or PLA2G12A or PLA2G5 or PLA2G2F or PLA2G4B or PLA2G4E | 19570538, 18220755
PE2LINL_HSPLA2: Formation of 2-Linoleoylglycerophosphoethanolamine by Phospholipase A2 | H2O + Phosphatidylethanolamine -> H+ + R Total 2 Position + 2-Linoleoylglycerophosphoethanolamine | cytosol | 3.1.1.4 | PLA2G6 or PLA2G2A or PLA2G6 or PLA2G3 or PLA2G4A or PLA2G12A or PLA2G5 or PLA2G2F or PLA2G4B or PLA2G4E | 8171289
PEAR_HSPLA2: Formation of 1-Arachidonoyl-Sn-Glycero-3-Phosphoethanolamine by Phospholipase A2 | H2O + Phosphatidylethanolamine -> H+ + R Total 2 Position + 1-Arachidonoyl-Sn-Glycero-3-Phosphoethanolamine | cytosol | 3.1.1.4 | PLA2G6 or PLA2G2A or PLA2G6 or PLA2G3 or PLA2G4A or PLA2G12A or PLA2G5 or PLA2G2F or PLA2G4B or PLA2G4E | 8171289
PE203_HSPLA2: Formation of 1-Eicosatrienoylglycerophosphoethanolamine (Delta 11, 14, 17), Lpe (20:3) by Phospholipase A2 | H2O + Phosphatidylethanolamine -> H+ + R Total 2 Position + 1-Eicosatrienoylglycerophosphoethanolamine (Delta 11, 14, 17), Lpe (20:3) | cytosol | 3.1.1.4 | PLA2G6 or PLA2G2A or PLA2G6 or PLA2G3 or PLA2G4A or PLA2G12A or PLA2G5 or PLA2G2F or PLA2G4B or PLA2G4E | 8171289
PE226_HSPLA2: Formation of 1-Docosahexenoylglyceroethanolamine (Delta 4, 7, 10, 13, 16, 19), Lpe (22:6) by Phospholipase A2 | H2O + Phosphatidylethanolamine -> H+ + R Total 2 Position + 1-Docosahexenoylglyceroethanolamine (Delta 4, 7, 10, 13, 16, 19), Lpe (22:6) | cytosol | 3.1.1.4 | PLA2G6 or PLA2G2A or PLA2G6 or PLA2G3 or PLA2G4A or PLA2G12A or PLA2G5 or PLA2G2F or PLA2G4B or PLA2G4E | 8171289
PE224_HSPLA2: Formation of 1-Docosatetraenoyglycerophosphoethanolamine (22:4, Delta 7, 10, 13, 16) by Phospholipase A2 | H2O + Phosphatidylethanolamine -> H+ + R Total 2 Position + 1-Docosatetraenoyglycerophosphoethanolamine (22:4, Delta 7, 10, 13, 16) | cytosol | 3.1.1.4 | PLA2G6 or PLA2G2A or PLA2G6 or PLA2G3 or PLA2G4A or PLA2G12A or PLA2G5 or PLA2G2F or PLA2G4B or PLA2G4E | 8171289
PEDH203_HSPLA2: Formation of 1-Dihomo-Linolenoylglycerophosphoethanolamine (20:3, Delta 8, 11, 14) by Phospholipase A2 | H2O + Phosphatidylethanolamine -> H+ + R Total 2 Position + 1-Dihomo-Linolenoylglycerophosphoethanolamine (20:3, Delta 8, 11, 14) | cytosol | 3.1.1.4 | PLA2G6 or PLA2G2A or PLA2G6 or PLA2G3 or PLA2G4A or PLA2G12A or PLA2G5 or PLA2G2F or PLA2G4B or PLA2G4E | 8171289
PEDH12_HSPLA2: Formation of 1-Didecanoylglycerophosphoethanolamine (C12:0 Pe) by Phospholipase A2 | H2O + Phosphatidylethanolamine -> H+ + R Total 2 Position + 1-Didecanoylglycerophosphoethanolamine (C12:0 Pe) | cytosol | 3.1.1.4 | PLA2G6 or PLA2G2A or PLA2G6 or PLA2G3 or PLA2G4A or PLA2G12A or PLA2G5 or PLA2G2F or PLA2G4B or PLA2G4E | 8171289
PEDH14_HSPLA2: Formation of 1-Myristoylglycerophosphoethanolamine (C14:0 Pe) by Phospholipase A2 | H2O + Phosphatidylethanolamine -> H+ + R Total 2 Position + 1-Myristoylglycerophosphoethanolamine (C14:0 Pe) | cytosol | 3.1.1.4 | PLA2G6 or PLA2G2A or PLA2G6 or PLA2G3 or PLA2G4A or PLA2G12A or PLA2G5 or PLA2G2F or PLA2G4B or PLA2G4E | 8171289
PEDH161_HSPLA2: Formation of 1-Hexadecenoylglycerophosphoethanolamine (C16:1 Pe, Delta 9) by Phospholipase A2 | H2O + Phosphatidylethanolamine -> H+ + R Total 2 Position + 1-Hexadecenoylglycerophosphoethanolamine (C16:1 Pe, Delta 9) | cytosol | 3.1.1.4 | PLA2G6 or PLA2G2A or PLA2G6 or PLA2G3 or PLA2G4A or PLA2G12A or PLA2G5 or PLA2G2F or PLA2G4B or PLA2G4E | 8171289
PEDH13_HSPLA2: Formation of 1-Tridecanoylglycerophosphoethanolamine (C13:0 Pe) by Phospholipase A2 | H2O + Phosphatidylethanolamine -> H+ + R Total 2 Position + 1-Tridecanoylglycerophosphoethanolamine (C13:0 Pe) | cytosol | 3.1.1.4 | PLA2G6 or PLA2G2A or PLA2G6 or PLA2G3 or PLA2G4A or PLA2G12A or PLA2G5 or PLA2G2F or PLA2G4B or PLA2G4E | 8171289
PEDH15_HSPLA2: Formation of 1-Pentadecanoylglycerophosphoethanolamine (C15:0 Pe) by Phospholipase A2 | H2O + Phosphatidylethanolamine -> H+ + R Total 2 Position + 1-Pentadecanoylglycerophosphoethanolamine (C15:0 Pe) | cytosol | 3.1.1.4 | PLA2G6 or PLA2G2A or PLA2G6 or PLA2G3 or PLA2G4A or PLA2G12A or PLA2G5 or PLA2G2F or PLA2G4B or PLA2G4E | 8171289
PEDH17_HSPLA2: Formation of 1-Heptadecanoylglycerophosphoethanolamine (C17:0 Pe) by Phospholipase A2 | H2O + Phosphatidylethanolamine -> H+ + R Total 2 Position + 1-Heptadecanoylglycerophosphoethanolamine (C17:0 Pe) | cytosol | 3.1.1.4 | PLA2G6 or PLA2G2A or PLA2G6 or PLA2G3 or PLA2G4A or PLA2G12A or PLA2G5 or PLA2G2F or PLA2G4B or PLA2G4E | 8171289
PELINL_HSPLA2: Formation of 1-Linoleoylglycerophosphoethanolamine (Delta 9, 12) by Phospholipase A2 | H2O + Phosphatidylethanolamine -> H+ + R Total 2 Position + 1-Linoleoylglycerophosphoethanolamine (Delta 9,12) | cytosol | 3.1.1.4 | PLA2G6 or PLA2G2A or PLA2G6 or PLA2G3 or PLA2G4A or PLA2G12A or PLA2G5 or PLA2G2F or PLA2G4B or PLA2G4E | 8171289
MYELIN_HSSYN: Formation of Myelin Sheath | 1-Phosphatidyl-1D-Myo-Inositol + Phosphatidylcholine + Phosphatidylethanolamine + Cholesterol + Phosphatidylserine + Sulfatide Galactocerebroside + Sphingomyelin -> Myelin Sheath | cytosol | - | - | -
HMR_0642: Phospholipase D | H2O + Phosphatidylethanolamine -> H+ + Ethanolamine + Phosphatidate-Ld-Pe-Pool | cytosol | 3.1.4.4 | PLD1 or PLD3 or PLD2 or PLD4 | 1869526
HMR_0598: Phosphatidate Phosphatase | H2O + Phosphatidate-Ld-Pe-Pool -> Orthophosphate + 1,2-Diacylglycerol-Ld-Pe-Pool | cytosol | 3.1.3.4 | PLPP1 or LPIN2 or PLPPR2 or PLPPR4 or PLPPR3 or LPIN3 or LPIN1 or PLPP2 or PLPP5 or PLPP3 or PLPP4 | 8403799, 9370313
HMR_0614: Ethanolaminephosphotransferase | Cytidine-5'-Diphosphate-Ethanolamine + 1,2-Diacylglycerol-Ld-Pe-Pool -> H+ + Cytidine 5'-Monophosphate + Phosphatidylethanolamine | cytosol | 2.7.8.1 | CEPT1 or SELENOI | 17132865
HMR_0643: Phospholipase A2 | H2O + Phosphatidylethanolamine -> H+ + 1-Acyl-Sn-Glycero-3-Phosphoethanolamine + Fatty-Acid-Ld-Pe-Pool | cytosol | 3.1.1.4 | PLA2G10 or PLA2G3 or PLA2G4C or PLA2G4A or PLA2G2D or PLA2G12A or PLA2G5 or PLA2G12B or PLA2G2F or PLA2G4D or PLB1 or PLA2G4F or JMJD7-PLA2G4B or PLA2G1B or PLAAT3 or PLA2G6 or PLA2G2C or PLA2G4E or PLA2G2A or PLA2G2E or PLA2G4B | -
HMR_0644: 1-Acylglycerophosphocholine O-Acyltransferase | H+ + Acyl Coenzyme A-Ld-Pe-Pool + 1-Acyl-Sn-Glycero-3-Phosphoethanolamine -> CoA + Phosphatidylethanolamine | cytosol | 2.3.1.23 | LPCAT2 or LPCAT3 or LPCAT1 or LPCAT4 | -
HMR_0653: S-Adenosyl-L-Methionine:Phosphatidylethanolamine N-Methyltransferase | S-Adenosyl-L-Methionine + Phosphatidylethanolamine -> 2 H+ + S-Adenosyl-L-Homocysteine + Pe-Nme-Ld-Pool | cytosol | 2.1.1.17 | PEMT | -
HMR_0654: S-Adenosyl-L-Methionine:Phosphatidyl-N-Methylethanolamine N-Methyltransferase | S-Adenosyl-L-Methionine + Pe-Nme-Ld-Pool -> H+ + S-Adenosyl-L-Homocysteine + Phosphatidyl-N-Dimethylethanolamine | cytosol | 2.1.1.17 | PEMT | 12431977
HMR_0657: S-Adenosyl-L-Methionine:Phosphatidyl-N-Dimethylethanolamine N-Methyltransferase | S-Adenosyl-L-Methionine + Phosphatidyl-N-Dimethylethanolamine -> S-Adenosyl-L-Homocysteine + Phosphatidylcholine | cytosol | 2.1.1.17 | PEMT | 12431977
r0480: S-Adenosyl-L-Methionine:Ethanolamine-Phosphate N-Methyltransferase | S-Adenosyl-L-Methionine + Ethanolamine Phosphate <-> H+ + S-Adenosyl-L-Homocysteine + N-Methylethanolaminium Phosphate | cytosol | 2.1.1.103 | - | 2403362
PLA2_2: Phospholipase A2 | H2O + Phosphatidylcholine -> H+ + R Total 2 Position + 1-Acyl-Sn-Glycero-3-Phosphocholine | cytosol | 3.1.1.4 | PLA2G6 or PLA2G2A or PLA2G6 or PLA2G3 or PLA2G4A or PLA2G12A or PLA2G5 or PLA2G2F or PLA2G4B or PLA2G4E | 9272153, 9417066
LPASE: Lysophospholipase | H2O + 1-Acyl-Sn-Glycero-3-Phosphocholine -> H+ + R Total + Glycerophosphocholine | cytosol | - | PLA2G4A or CLC or LGALS13 | 9430701
GPDDACHOL: Glycerophosphocholine Phosphodiesterase | H2O + Glycerophosphocholine -> H+ + Choline + Glycerol 2-Phosphate | cytosol | 3.1.4.2 | GPCPD1 | 182119, 3829393
GPDDA1: Glycerophosphodiester Phosphodiesterase (Glycerophosphocholine) | H2O + Glycerophosphocholine -> H+ + Choline + Glycerol 3-Phosphate | cytosol | 3.1.4.46 | - | -
HMR_9805: Sn-Glycero-3-Phosphocholine Cholinephosphohydrolase | H2O + Glycerophosphocholine -> H+ + Choline Phosphate + Glycerol | cytosol | 3.1.4.38 | ENPP6 | -
HMR_0632: Acyl Coenzyme A:1-Acyl-Sn-Glycero-3-Phosphocholine O-Acyltransferase | 1-Acyl-Sn-Glycero-3-Phosphocholine + Acyl Coenzyme A-Ld-Pc-Pool -> CoA + Phosphatidylcholine | cytosol | 2.3.1.23 | LPCAT2 or LPCAT3 or LPCAT1 or LPCAT4 | -
SMS1: Sphingomyelin Synthase, Formation of Sm (D18:1/14:0) | Phosphatidylcholine + N-Acylsphingosine -> Diglyceride + Sm (D18:1/14:0), Sphingomyelin | cytosol | 2.7.8.27 | SGMS1 or SGMS2 | -
DAGK_hs: Diacylglycerol Phosphate Kinase (Homo Sapiens) | ATP + Diglyceride <-> H+ + ADP + Phosphatidate | cytosol | 2.7.1.107 | DGKI or DGKB or DGKZ or DGKH or DGKG or DGKB or DGKZ or DGKD or DGKA or DGKH or DGKE or DGKZ or DGKB or DGKD or DGKQ | -
RE3301C: Phospholipase D | H2O + Phosphatidylserine <-> H+ + Phosphatidate + L-Serine | cytosol | 3.1.4.4 | PLD2 | 11182251
HMR_0605: Diacylglycerol O-Acyltransferase | Diglyceride + Acyl Coenzyme A-Ld-Tg3-Pool -> CoA + Triacylglycerol-Ld-Pool | cytosol | 2.3.1.20, 2.3.1.22 | DGAT2 or MOGAT3 or MOGAT1 or MOGAT2 or DGAT1 | 9789033
HMR_0665: Triacylglycerol Lipase | H2O + Triacylglycerol-Ld-Pool -> Diglyceride + Fatty-Acid-Ld-Tg3-Pool | cytosol | 3.1.1.3 | PNPLA4 or LIPE or PNPLA3 or LIPG or AADAC or DAGLA or DAGLB or PNLIPRP2 or LIPC or CEL or PNLIP or PNPLA2 or LIPF or PNLIPRP1 or PNLIPRP3 | 11812220, 15224187
HMR_0667: Triacylglycerol Lipase | H2O + Diglyceride -> 1-Acylglycerol-Ld-Tg1-Pool + Fatty-Acid-Ld-Tg2-Pool | cytosol | 3.1.1.3 | PNPLA4 or LIPE or PNPLA3 or LIPG or AADAC or DAGLA or DAGLB or PNLIPRP2 or LIPC or CEL or PNLIP or PNPLA2 or LIPF or PNLIPRP1 or PNLIPRP3 | 11812220, 15224187
HMR_7597 | O-Alkylglycerone Phosphate + Fatty-Acid-Ld-Tg2-Pool -> H2O + 1-Alkyl 2-Acylglycerol 3-Phosphate | cytosol | - | - | -
HMR_0673: Acylglycerol Kinase | H2O + ATP + 1-Acylglycerol-Ld-Tg1-Pool -> H+ + ADP + Orthophosphate + Monoacylglycerol 2 | cytosol | 2.7.1.94 | AGK | -
HMR_0588: 1-Acylglycerol-3-Phosphate O-Acyltransferase | Orthophosphate + Monoacylglycerol 2 + Acyl Coenzyme A-Ld-Tg2-Pool -> CoA + Phosphatidate | cytosol | 2.3.1.51 | ABHD5 or AGPAT4 or MBOAT2 or AGPAT5 or AGPAT3 or AGPAT2 or MBOAT1 or LCLAT1 or AGPAT1 or AGPAT1 or AGPAT1 or AGPAT1 or AGPAT1 or AGPAT1 or AGPAT1 | 16620771
HMR_0679: Acylglycerol Lipase | H2O + 1-Acylglycerol-Ld-Tg1-Pool -> Glycerol + Fatty-Acid-Ld-Tg1-Pool | cytosol | 3.1.1.23 | MGLL or ABHD12 or ABHD6 | 15272052, 8526865, 889853, 9341166
SMS10: Sphingomyelin Synthase, Formation of Sm (D18:1/21:0) | Phosphatidylcholine + N-Acylsphingosine -> Diglyceride + Sm (D18:1/21:0), Sphingomyelin | cytosol | 2.7.8.27 | SGMS1 or SGMS2 | -
SMS11: Sphingomyelin Synthase, Formation of Sm (D18:1/22:1) | Phosphatidylcholine + N-Acylsphingosine -> Diglyceride + Sm (D18:1/22:1), Sphingomyelin | cytosol | 2.7.8.27 | SGMS1 or SGMS2 | -
SMS12: Sphingomyelin Synthase, Formation of Sm (D18:1/22:0) | Phosphatidylcholine + N-Acylsphingosine -> Diglyceride + Sm (D18:1/22:0), Sphingomyelin | cytosol | 2.7.8.27 | SGMS1 or SGMS2 | -
SMS16: Sphingomyelin Synthase, Formation of Sm (D18:1/23:0) | Phosphatidylcholine + N-Acylsphingosine -> Diglyceride + Sm (D18:1/23:0), Sphingomyelin | cytosol | 2.7.8.27 | SGMS1 or SGMS2 | -
SMS13: Sphingomyelin Synthase, Formation of Sm (D18:0/24:1) | Phosphatidylcholine + N-Acylsphingosine -> Diglyceride + Sm (D18:0/24:1), Sphingomyelin | cytosol | 2.7.8.27 | SGMS1 or SGMS2 | -
SMS14: Sphingomyelin Synthase, Formation of Sm (D18:0/24:0) | Phosphatidylcholine + N-Acylsphingosine -> Diglyceride + Sm (D18:0/24:0), Sphingomyelin | cytosol | 2.7.8.27 | SGMS1 or SGMS2 | -
SMS15: Sphingomyelin Synthase, Formation of Sm (D18:0/24:0) | Phosphatidylcholine + N-Acylsphingosine -> Diglyceride + Sm (D18:0/25:0), Sphingomyelin | cytosol | 2.7.8.27 | SGMS1 or SGMS2 | -
SMS2: Sphingomyelin Synthase, Formation of Sm (D18:1/15:0) | Phosphatidylcholine + N-Acylsphingosine -> Diglyceride + Sm (D18:1/15:0), Sphingomyelin | cytosol | 2.7.8.27 | SGMS1 or SGMS2 | -
SMS3: Sphingomyelin Synthase, Formation of Sm (D18:1/16:1) | Phosphatidylcholine + N-Acylsphingosine -> Diglyceride + Sm (D18:1/16:1), Sphingomyelin | cytosol | 2.7.8.27 | SGMS1 or SGMS2 | -
SMS4: Sphingomyelin Synthase, Formation of Sm (D18:1/16:0) | Phosphatidylcholine + N-Acylsphingosine -> Diglyceride + Sm (D18:1/16:0), Sphingomyelin | cytosol | 2.7.8.27 | SGMS1 or SGMS2 | -
SMS5: Sphingomyelin Synthase, Formation of Sm (D18:1/17:0) | Phosphatidylcholine + N-Acylsphingosine -> Diglyceride + Sm (D18:1/17:0), Sphingomyelin | cytosol | 2.7.8.27 | SGMS1 or SGMS2 | -
SMS6: Sphingomyelin Synthase, Formation of Sm (D18:1/18:0) | Phosphatidylcholine + N-Acylsphingosine -> Diglyceride + Sm (D18:1/18:0), Sphingomyelin | cytosol | 2.7.8.27 | SGMS1 or SGMS2 | -
SMS7: Sphingomyelin Synthase, Formation of Sm (D18:1/18:1) | Phosphatidylcholine + N-Acylsphingosine -> Diglyceride + Sm (D18:1/18:1), Sphingomyelin | cytosol | 2.7.8.27 | SGMS1 or SGMS2 | -
SMS8: Sphingomyelin Synthase, Formation of Sm (D18:1/20:1) | Phosphatidylcholine + N-Acylsphingosine -> Diglyceride + Sm (D18:1/20:1), Sphingomyelin | cytosol | 2.7.8.27 | SGMS1 or SGMS2 | -
SMS9: Sphingomyelin Synthase, Formation of Sm (D18:1/20:0) | Phosphatidylcholine + N-Acylsphingosine -> Diglyceride + Sm (D18:1/20:0), Sphingomyelin | cytosol | 2.7.8.27 | SGMS1 or SGMS2 | -
PCHOLMYR_HSPLA2: Formation of 1-Myristoylglycerophosphocholine by Phospholipase A2 | H2O + Phosphatidylcholine -> H+ + R Total 2 Position + 1-Myristoylglycerophosphocholine | cytosol | 3.1.1.4 | PLA2G6 or PLA2G2A or PLA2G6 or PLA2G3 or PLA2G4A or PLA2G12A or PLA2G5 or PLA2G2F or PLA2G4B or PLA2G4E | 19570538, 18220755
PCHOLOLE_HSPLA2: Formation of 1-Oleoylglycerophosphocholine (Delta 9) by Phospholipase A2 | H2O + Phosphatidylcholine -> H+ + R Total 2 Position + 1-Oleoylglycerophosphocholine (Delta 9) | cytosol | 3.1.1.4 | PLA2G6 or PLA2G2A or PLA2G6 or PLA2G3 or PLA2G4A or PLA2G12A or PLA2G5 or PLA2G2F or PLA2G4B or PLA2G4E | 19570538, 18220755
PCHOLPALME_HSPLA2: Formation of 1-Palmitoleoylglycerophosphocholine (Delta 9) by Phospholipase A2 | H2O + Phosphatidylcholine -> H+ + R Total 2 Position + 1-Palmitoleoylglycerophosphocholine (Delta 9) | cytosol | 3.1.1.4 | PLA2G6 or PLA2G2A or PLA2G6 or PLA2G3 or PLA2G4A or PLA2G12A or PLA2G5 or PLA2G2F or PLA2G4B or PLA2G4E | 19570538, 18220755
PCHOLPALM_HSPLA2: Formation of 1-Palmitoylglycerophosphocholine by Phospholipase A2 | H2O + Phosphatidylcholine -> H+ + R Total 2 Position + 1-Palmitoylglycerophosphocholine | cytosol | 3.1.1.4 | PLA2G6 or PLA2G2A or PLA2G6 or PLA2G3 or PLA2G4A or PLA2G12A or PLA2G5 or PLA2G2F or PLA2G4B or PLA2G4E | 19570538, 18220755
PCHOLSTE_HSPLA2: Formation of 1-Stearoylglycerophosphocholine by Phospholipase A2 | H2O + Phosphatidylcholine -> H+ + R Total 2 Position + 1-Stearoylglycerophosphocholine | cytosol | 3.1.1.4 | PLA2G6 or PLA2G2A or PLA2G6 or PLA2G3 or PLA2G4A or PLA2G12A or PLA2G5 or PLA2G2F or PLA2G4B or PLA2G4E | 19570538, 18220755